One subsystem of SRR9222196.asm1 (Gibbons-Lab/2021_microbiome_course_data), a genome-scale metabolic model of an organism or community that the file does not name: 23 reactions and 27 genes.
The model file names no subsystems; reactions are grouped by the subsystem or pathway that their identifiers have in BiGG, VMH, KEGG or MetaCyc, so a group may be only a fragment of its pathway.

- D-Glycerate 2-phosphate ⇌ H2O + Phosphoenolpyruvate in the cytosol. Enolase (EC 4.2.1.11), encoded by k141_30_111. Rhea 10164, 10165; KEGG R00658; MetaNetX MNXR97932.
- ADP + H+ + Phosphoenolpyruvate → ATP + Pyruvate in the cytosol. Pyruvate kinase (EC 2.7.1.40), encoded by k141_47_126 or k141_47_232. Rhea 18157, 18158; KEGG R00200; MetaNetX MNXR103371.
- L-Lactate + NAD+ ⇌ H+ + NADH + Pyruvate in the cytosol. L-lactate dehydrogenase (EC 1.1.1.27), encoded by k141_28_160 or k141_34_5. Rhea 23444, 23445; KEGG R00703; MetaNetX MNXR101040.
- CoA + NAD+ + Pyruvate → Acetyl-CoA + CO2 + NADH in the cytosol. Pyruvate dehydrogenase (EC 1.2.1.51, 1.2.4.1, 1.8.1.4, 2.3.1.12), encoded by k141_28_54 or (k141_28_100 and k141_28_54) or (k141_28_54 and k141_28_99). Rhea 28042, 28043; KEGG R00209; MetaNetX MNXR102425.
- CoA + 2 Oxidized ferredoxin + Pyruvate → Acetyl-CoA + CO2 + 2 Reduced ferredoxin + H+ in the cytosol. Pyruvate-ferredoxin oxidoreductase (EC 1.2.7.1, 1.2.7.11), encoded by k141_29_93 or (k141_29_104 and k141_37_386 and k141_37_388). KEGG R01196; MetaNetX MNXR103066.
- ATP + H2O + Pyruvate → AMP + 2 H+ + Phosphoenolpyruvate + Phosphate in the cytosol. Phosphoenolpyruvate synthase (EC 2.7.9.2), encoded by k141_30_55. Rhea 11364, 11365; KEGG R00199; MetaNetX MNXR103140.
- D-Glucose 1-phosphate + H2O → D-Glucose + Phosphate in the cytosol. Glucose-1-phosphatase (EC 3.1.3.10), encoded by k141_12_73 or k141_47_501. Rhea 19933, 19934; KEGG R00304; MetaNetX MNXR99844.
- Beta D glucose 6 phosphate ⇌ D-Fructose 6-phosphate in the cytosol. Glucose 6 phosphate isomerase (EC 5.3.1.9), no gene assigned. KEGG R03321; MetaNetX MNXR99910.
- D-Fructose 6-phosphate ⇌ Dihydroxyacetone + Glyceraldehyde 3-phosphate in the cytosol. Fructose 6-phosphate aldolase (EC 4.1.2), encoded by k141_15_63. Rhea 28002, 28003; MetaNetX MNXR99075.
- D-Fructose 1,6-bisphosphate ⇌ Dihydroxyacetone phosphate + Glyceraldehyde 3-phosphate in the cytosol. Fructose-bisphosphate aldolase (EC 4.1.2.13), encoded by k141_38_8. Rhea 14729, 14730; KEGG R01068; MetaNetX MNXR99459.
- Dihydroxyacetone phosphate ⇌ Glyceraldehyde 3-phosphate in the cytosol. Triose-phosphate isomerase (EC 5.3.1.1), encoded by k141_30_113. Rhea 18585, 18586; KEGG R01015; MetaNetX MNXR104918.
- Glyceraldehyde 3-phosphate + NAD+ + Phosphate ⇌ 3-Phospho-D-glyceroyl phosphate + H+ + NADH in the cytosol. Glyceraldehyde-3-phosphate dehydrogenase (EC 1.2.1.12, 1.2.1.59), encoded by k141_30_114. Rhea 10300, 10301; KEGG R01061; MetaNetX MNXR100040.
- 3-Phospho-D-glyceroyl phosphate + H+ + NADPH → Glyceraldehyde 3-phosphate + NADP+ + Phosphate in the cytosol. Glyceraldehyde-3-phosphate dehydrogenase (NAD(P)+) (phosphorylating) (EC 1.2.1.13, 1.2.1.59), encoded by k141_30_114. Rhea 10296, 10297; KEGG R01063; MetaNetX MNXR100041.
- 3-Phospho-D-glycerate + ATP ⇌ 3-Phospho-D-glyceroyl phosphate + ADP in the cytosol. Phosphoglycerate kinase (EC 2.7.2.3), encoded by k141_30_113. Rhea 14801, 14802; KEGG R01512; MetaNetX MNXR102538.
- ATP + D-Fructose 6-phosphate → ADP + D-Fructose 1,6-bisphosphate + H+ in the cytosol. Phosphofructokinase (EC 2.7.1.11), encoded by k141_13_137. Rhea 16109, 16110; MetaNetX MNXR102507.
- D-Fructose 1,6-bisphosphate + H2O → D-Fructose 6-phosphate + Phosphate in the cytosol. Fructose-bisphosphatase (EC 3.1.3.11), encoded by k141_12_73 or k141_29_179 or k141_29_18. Rhea 11064, 11065; MetaNetX MNXR99465.
- D-Glucose 6-phosphate ⇌ D-Fructose 6-phosphate in the cytosol. Glucose-6-phosphate isomerase (EC 5.3.1.9), no gene assigned. MetaNetX MNXR102535.
- Alpha-D-glucose 6 phosphate ⇌ D-Fructose 6-phosphate in the cytosol. Glucose-6-phosphateisomerase,glycosome, no gene assigned.
- D-Glucose 6-phosphate + H2O → D-Glucose + Phosphate in the cytosol. Glucose-6-phosphate phosphatase (EC 3.1.3.58, 3.1.3.9), encoded by k141_44_14 or k141_47_501. Rhea 16689, 16690; KEGG R00303; MetaNetX MNXR99912.
- Dihydrolipolprotein H2S2X + NAD+ → H+ + Lipoylprotein S2X + NADH in the cytosol. Glycine-cleavage complex (EC 1.8.1.4), encoded by k141_28_54. KEGG R03815; MetaNetX MNXR100069.
- ATP + D-Glucose 1-phosphate + H+ → ADPglucose + Diphosphate in the cytosol. Glucose-1-phosphate adenylyltransferase (EC 2.7.7.27), encoded by k141_23_22. Rhea 12120, 12121; KEGG R00948; MetaNetX MNXR100243.
- D-Glucose 1-phosphate ⇌ Alpha-D-glucose 6 phosphate in the cytosol. Phosphoglucomutase (EC 5.4.2.2, 5.4.2.5), encoded by k141_23_23. Rhea 23536, 23537; KEGG R00959; MetaNetX MNXR102528.
- D-Glycerate 2-phosphate ⇌ 3-Phospho-D-glycerate in the cytosol. Phosphoglycerate mutase (EC 5.4.2.1, 5.4.2.11, 5.4.2.12), encoded by k141_30_112 or k141_47_548. Rhea 15901, 15902; KEGG R01518; MetaNetX MNXR102547.

Subsystem: Glycolysis / Gluconeogenesis